One subsystem of AGORA2 Blautia gnavus ERR1022310, a genome-scale metabolic model of Blautia gnavus ERR1022310, version 2.01: 13 reactions and 15 genes.

1. O-acetylhomoserine (thiol)-lyase, EC 2.5.1.49
   O-Acetyl-L-homoserine + Hydrogen sulfide → Acetate + proton + L-homocysteine  (cytosol)
   Genes: ERR1022310.contigs.RAST.CDS.2713 or ERR1022310.contigs.RAST.CDS.1554

2. O-Acetyl-L-homoserine acetate-lyase, EC 2.5.1.49
   O-Acetyl-L-homoserine + Reduced thioredoxin + thiosulfate(2-) ⇌ Acetate + proton + L-homocysteine + Sulfite + Oxidized thioredoxin  (cytosol)
   Genes: ERR1022310.contigs.RAST.CDS.1554 or ERR1022310.contigs.RAST.CDS.2713

3. cysteine synthase (Thiosulfate), EC 2.5.1.47
   O-Acetyl-L-serine + Reduced thioredoxin + thiosulfate(2-) ⇌ Acetate + L-cysteine + proton + Sulfite + Oxidized thioredoxin  (cytosol)
   Genes: ERR1022310.contigs.RAST.CDS.2614

4. 5-MethyltetrahydrofolateL-homocysteine S-methyltransferase, EC 2.1.1.13
   5-Methyltetrahydrofolate + L-homocysteine ⇌ proton + L-methionine + 5,6,7,8-Tetrahydrofolate  (cytosol)
   Genes: ERR1022310.contigs.RAST.CDS.552 or ERR1022310.contigs.RAST.CDS.551

5. Methionine Adenosyltransferase, EC 2.5.1.6
   ATP + Water + L-methionine → S-Adenosyl-L-methionine + hydrogenphosphate + Diphosphate  (cytosol)
   Genes: ERR1022310.contigs.RAST.CDS.346

6. S-Adenosyl-L-methionine DNA cytosine-5--methyltransferase
   S-Adenosyl-L-methionine + DNA cytosine → S-Adenosyl-L-homocysteine + DNA 5-methylcytosine + proton  (cytosol)
   Genes: ERR1022310.contigs.RAST.CDS.2730

7. S-adenosylhomocysteine nucleosidase reversible, EC 3.2.2.9
   S-Adenosyl-L-homocysteine + Water ⇌ Adenine + S-Ribosyl-L-homocysteine  (cytosol)
   Genes: (ERR1022310.contigs.RAST.CDS.3006 or ERR1022310.contigs.RAST.CDS.1581 or ERR1022310.contigs.RAST.CDS.3000) and (ERR1022310.contigs.RAST.CDS.3000 or ERR1022310.contigs.RAST.CDS.1581 or ERR1022310.contigs.RAST.CDS.3006)

8. S-ribosylhomocysteine cleavage enzyme, EC 4.4.1.21
   S-Ribosyl-L-homocysteine → 4,5-dihydroxy-2,3-pentanedione + L-homocysteine  (cytosol)
   Genes: ERR1022310.contigs.RAST.CDS.1656

9. homoserine O-succinyltransferase, EC 2.3.1.46
   L-homoserine + Succinyl-CoA → Coenzyme A + O-Succinyl-L-homoserine  (cytosol)
   Genes: ERR1022310.contigs.RAST.CDS.2663

10. O-succinylhomoserine lyase (H2S), irreversible, EC 4.2.99.9
   Hydrogen sulfide + O-Succinyl-L-homoserine → proton + L-homocysteine + Succinate  (cytosol)
   Genes: ERR1022310.contigs.RAST.CDS.2713 or ERR1022310.contigs.RAST.CDS.1554

11. Serine acetyltransferase (EC 2.3.1.30)
   Acetyl-CoA + L-serine → O-Acetyl-L-serine + Coenzyme A  (cytosol)
   Genes: ERR1022310.contigs.RAST.CDS.2633

12. cysteine synthase, EC 2.5.1.47
   O-Acetyl-L-serine + Hydrogen sulfide → Acetate + L-cysteine + proton  (cytosol)
   Genes: ERR1022310.contigs.RAST.CDS.2614

13. L-Serine Ammonia-Lyase Ec:4.3.1.17
   L-serine → Ammonium + Pyruvate  (cytosol)
   Genes: ERR1022310.contigs.RAST.CDS.560 and ERR1022310.contigs.RAST.CDS.561

Subsystem: Methionine and cysteine metabolism